One subsystem of AGORA 1.03 Tatumella ptyseos ATCC 33301, a genome-scale metabolic model of Tatumella ptyseos ATCC 33301: 6 reactions and 10 genes.

1. Propanoate:CoA ligase (AMP-forming) irreversible
   ATP + H+ + propionate → Propinol adenylate + Diphosphate  (cytosol)
   Genes: g.206562.CDS.1890

2. Propinol Adenylate:Coa Ligase (AMP-Forming) Ec:6.2.1.17 Ec:6.2.1.1
   Propinol adenylate + CoA ⇌ AMP + H+ + Propanoyl-CoA  (cytosol)
   Genes: g.206562.CDS.1890

3. D-Glyceraldehyde:NAD+ Oxidoreductase Ec:1.2.1.3
   D-Glyceraldehyde + H2O + NAD+ ⇌ D-glycerate + 2 H+ + NADH  (cytosol)
   Genes: g.206562.CDS.220 or g.206562.CDS.1089 or g.206562.CDS.353 or g.206562.CDS.218 or g.206562.CDS.1282

4. ATP:(R)-Glycerate 3-Phosphotransferase Ec:2.7.1.31
   ATP + D-glycerate → 3-Phospho-D-glycerate + ADP + H+  (cytosol)
   Genes: g.206562.CDS.1178 or g.206562.CDS.75

5. Isocitrate:NADP+ Oxidoreductase (Decarboxylating) Ec:1.1.1.42
   Isocitrate + NADP+ ⇌ oxalatosuccinate(3-) + H+ + NADPH  (cytosol)
   Genes: g.206562.CDS.1446 or g.206562.CDS.40

6. Oxalosuccinate:NADP+ Oxidoreductase (Decarboxylating) Ec:1.1.1.42
   oxalatosuccinate(3-) + H+ → 2-Oxoglutarate + CO2  (cytosol)
   Genes: g.206562.CDS.40 or g.206562.CDS.1446

Subsystem: Unassigned